One subsystem of Path2Models BMID000000142418, a genome-scale metabolic model of Helicobacter cetorum (strain ATCC BAA-540 / MIT 99-5656): 15 reactions and 27 genes.
The model assigns no subsystems; reactions are grouped by the KEGG pathway of their KEGG reaction, so a group may be only a fragment of its pathway. Arrows are two-way because the pipeline did not curate directions.

1. isocitrate hydro-lyase (cis-aconitate-forming), EC 4.2.1.3
   H2O + cis-aconitate(3-) <=> isocitrate(3-)  (intracellular)
   Genes: HCD_06955
   KEGG R01900

2. Isocitrate:NADP+ oxidoreductase (decarboxylating), EC 1.1.1.42
   CO(2) + 2-oxoglutarate + NADPH <=> NADP(+) + isocitrate(3-)  (intracellular)
   Genes: HCD_00140
   KEGG R00267

3. 5,10-methylenetetrahydrofolate:NADP+ oxidoreductase, EC 1.5.1.5
   (6R)-5,10-methylenetetrahydrofolate + NADP(+) <=> (6R)-5,10-methenyltetrahydrofolate + NADPH  (intracellular)
   Genes: HCD_01375
   KEGG R01220

4. 5,10-Methenyltetrahydrofolate 5-hydrolase (decyclizing), EC 3.5.4.9, 6.3.4.3
   H2O + (6R)-5,10-methenyltetrahydrofolate <=> H(+) + 10-formyltetrahydrofolate(2-)  (intracellular)
   Genes: HCD_01375
   KEGG R01655

5. formate:NADP+ oxidoreductase, EC 1.2.1.2, 1.2.1.43
   formate + NADP(+) <=> CO(2) + NADPH  (intracellular)
   Genes: HCD_05390 or HCD_05395 or HCD_05400 or HCD_05405
   KEGG R00134

6. pyruvate:ferredoxin 2-oxidoreductase (CoA-acetylating), EC 1.2.7.-, 1.2.7.1
   H(+) + CO(2) + reduced ferredoxin + acetyl-CoA(4-) <=> CoA + oxidized ferredoxin + pyruvate  (intracellular)
   Genes: HCD_08000 or HCD_08005 or HCD_08010 or HCD_08015
   KEGG R01196

7. 2-oxoglutarate:ferredoxin oxidoreductase (decarboxylating), EC 1.2.7.3
   2 H(+) + CO(2) + 2 reduced ferredoxin + succinyl-CoA(5-) <=> CoA + 2 oxidized ferredoxin + 2-oxoglutarate  (intracellular)
   Genes: HCD_01295 or HCD_01300 or HCD_01305 or HCD_01310
   KEGG R01197

8. ATP:pyruvate,water phosphotransferase, EC 2.7.9.2
   H2O + pyruvate + ATP <=> 2 H(+) + AMP + phosphoenolpyruvate + phosphate  (intracellular)
   Genes: HCD_03390
   KEGG R00199

9. citrate hydro-lyase (cis-aconitate-forming), EC 4.2.1.3, 4.2.1.4
   H2O + cis-aconitate(3-) <=> citrate  (intracellular)
   Genes: HCD_06955
   KEGG R01325

10. acetyl-CoA:oxaloacetate C-acetyltransferase [(pro-S)-carboxymethyl-forming, ADP-phosphorylating], EC 2.3.3.8, 4.1.3.6
   CoA + citrate + ATP <=> acetyl-CoA(4-) + oxaloacetate + ADP + phosphate  (intracellular)
   Genes: HCD_00145
   KEGG R00352

11. acetyl-CoA:phosphate acetyltransferase, EC 2.3.1.8
   CoA + acetyl phosphate(2-) <=> acetyl-CoA(4-) + phosphate  (intracellular)
   Genes: HCD_06615
   KEGG R00230

12. Acetyl-CoA:carbon-dioxide ligase (ADP-forming), EC 6.4.1.2
   H(+) + malonyl-CoA(5-) + ADP + phosphate <=> acetyl-CoA(4-) + ATP + bicarbonate  (intracellular)
   Genes: HCD_01470 or HCD_02030 or HCD_07495 or HCD_07500
   KEGG R00742

13. ATP:acetate phosphotransferase, EC 2.7.2.1, 2.7.2.15
   acetyl phosphate(2-) + ADP <=> acetate + ATP  (intracellular)
   Genes: HCD_06610
   KEGG R00315

14. Succinate:(acceptor) oxidoreductase, EC 1.3.5.1, 1.3.99.1
   H(+) + succinate(2-) + FAD <=> H(+) + FADH2 + fumarate(2-)  (intracellular)
   Genes: HCD_00300 or HCD_00305 or HCD_00310
   KEGG R00408

15. (S)-malate hydro-lyase (fumarate-forming), EC 4.2.1.2
   H2O + fumarate(2-) <=> (S)-malate  (intracellular)
   Genes: HCD_04100
   KEGG R01082

Genes: HCD_08000, HCD_08005, HCD_08010, HCD_08015, HCD_01295, HCD_01300, HCD_01305, HCD_01310, HCD_04100, HCD_06955, HCD_06615, HCD_06610, HCD_00140, HCD_03390, HCD_01470, HCD_02030, HCD_07495, HCD_07500, HCD_00300, HCD_00305, HCD_00310, HCD_01375, HCD_00145, HCD_05390, HCD_05395, HCD_05400, HCD_05405

Subsystem: Carbon fixation pathways in prokaryotes